iJL197 (jclachance/iJL208): Extracellular exchange
Organism: an organism or community that the file does not name
83 reactions.

reaction | equation | compartment | EC | gene rule | PMID
Exchange fe3 | <=> | several | - | - | -
Boundary reactions, extracellular space, both ways: 1-pyrroline-5-carboxylate; L-alanylglycine; Acetaldehyde; Adenine; L-alanyl-L-aspartate; ala-L-gln-L; ala-L-glu-L; Alanylhistidine; N-L-Alanyl-L-leucine; N-L-alanyl-L-threonine; L-Arginine; L-Ascorbate; L-Asparagine; Calcium; Cys-Gly; Chitin monomer C8H13NO5; Choline; Chloride; CO2; Coenzyme A; Co2+; N-acylsphingosine/Ceramide; Cu2+; Folate; L-Glutamate; glycyl-L-asparagine; N-glycyl-L-aspartic acid; L-Glycylglutamine; glycyl-L-glutamic acid; N-Glycyl-L-methionine; L-Proline, 1-glycyl-; Glycerol 3-phosphate; Guanosine; Guanine; H2O; H+; L-Histidine; L-Isoleucine; Myo-Inositol; potassium; L-Leucine; Lipoate; L-Lysine; L-Malate; met-L-ala-L; L-Methionine; magnesium; Mn2+; Molybdate; Sodium; Nicotinamide; Ammonium; Nickel; Oxygen; Octadecanoate (n-C18:0); Ornithine; L-Phenylalanine; Phosphate; Phosphonate; L-Proline; Putrescine; D-Ribose; Riboflavin; L-Serine; Spermidine; Sucrose; Thiamin; Thymidine; L-Tryptophan; L-Tyrosine; Uracil; L-Valine; Xanthine; Zinc; D-galactose.
Boundary reactions, extracellular space, leaves the system: Acetate; D-Fructose; D-Glucose; L-Lactate; D-mannose; Trehalose.
Boundary reactions, cytosol, both ways: Reduced thioredoxin.